One subsystem of Achromobacter xylosoxidans GCA_002083165.2 (cristalzucsd/Achromobacter_xylosoxidans), a genome-scale metabolic model of Achromobacter xylosoxidans: 14 reactions and 18 genes.
The model file names no subsystems; reactions are grouped by the subsystem or pathway that their identifiers have in BiGG, VMH, KEGG or MetaCyc, so a group may be only a fragment of its pathway.

- Alpha-D-Ribose 5-phosphate + ATP <-> H+ + 5-Phospho-alpha-D-ribose 1-diphosphate + AMP in the cytoplasm. Phosphoribosylpyrophosphate synthetase (EC 2.7.6.1), encoded by G_PNL95378__46__1.
- ATP + 5-Phospho-alpha-D-ribose 1-diphosphate -> 1-(5-Phosphoribosyl)-ATP + Diphosphate in the cytoplasm. ATP phosphoribosyltransferase (EC 2.4.2.17), encoded by G_PNL94468__46__1 and G_PNL98370__46__1.
- 1-(5-Phosphoribosyl)-ATP + H2O -> 1-(5-Phosphoribosyl)-AMP + H+ + Diphosphate in the cytoplasm. Phosphoribosyl-ATP pyrophosphatase (EC 3.6.1.31), encoded by G_PNL94476__46__1.
- 1-(5-Phosphoribosyl)-AMP + H2O -> 1-(5-Phosphoribosyl)-5-[(5-phosphoribosylamino)methylideneamino]imidazole-4-carboxamide in the cytoplasm. Phosphoribosyl-AMP cyclohydrolase (EC 3.5.4.19), encoded by G_PNL94475__46__1.
- 1-(5-Phosphoribosyl)-5-[(5-phosphoribosylamino)methylideneamino]imidazole-4-carboxamide <-> 5-[(5-phospho-1-deoxyribulos-1-ylamino)methylideneamino]-1-(5-phosphoribosyl)imidazole-4-carboxamide in the cytoplasm. 1-(5-phosphoribosyl)-5-[(5-phosphoribosylamino)methylideneamino)imidazole-4-carboxamide isomerase (EC 5.3.1.16), encoded by G_PNL94473__46__1.
- L-Glutamine + 5-[(5-phospho-1-deoxyribulos-1-ylamino)methylideneamino]-1-(5-phosphoribosyl)imidazole-4-carboxamide -> H+ + 5-Amino-1-(5-Phospho-D-ribosyl)imidazole-4-carboxamide + D-erythro-1-(Imidazol-4-yl)glycerol 3-phosphate + L-Glutamate in the cytoplasm. Imidazole-glycerol-3-phosphate synthase (EC 4.1.3.-, 2.4.2.-), encoded by G_PNL94472__46__1 and G_PNL94474__46__1.
- D-erythro-1-(Imidazol-4-yl)glycerol 3-phosphate -> 3-(Imidazol-4-yl)-2-oxopropyl phosphate + H2O in the cytoplasm. Imidazoleglycerol-phosphate dehydratase (EC 4.2.1.19), encoded by G_PNL94471__46__1.
- L-Glutamate + 3-(Imidazol-4-yl)-2-oxopropyl phosphate -> 2-Oxoglutarate + L-Histidinol phosphate in the cytoplasm. Histidinol-phosphate transaminase (EC 2.6.1.9), encoded by G_PNL94470__46__1 or G_PNL98375__46__1.
- L-Histidinol phosphate + H2O -> Phosphate + L-Histidinol in the cytoplasm. Histidinol-phosphatase (EC 3.1.3.15), encoded by G_PNL99343__46__1 or G_PNL99487__46__1.
- 2 NAD+ + H2O + L-Histidinol -> 3 H+ + L-Histidine + 2 NADH in the cytoplasm. Histidinol dehydrogenase (EC 1.1.1.23), encoded by G_PNL94469__46__1.
- L-Histidine -> Ammonium + Urocanate in the cytoplasm. Histidase r (EC 4.3.1.3), encoded by G_PNL94379__46__1.
- H2O + Urocanate -> 4-Imidazolone-5-propanoate in the cytoplasm. Urocanase (EC 4.2.1.49), encoded by G_PNL94381__46__1.
- H2O + 4-Imidazolone-5-propanoate -> N-Formimino-L-glutamate in the cytoplasm. 4 Imidazolone 5 propanoate propionase, encoded by G_PNL94378__46__1.
- H2O + N-Formimino-L-glutamate -> L-Glutamate + Formamide in the cytoplasm. N Formimino L glutamate formiminohydrolase, encoded by G_PNL97747__46__1.

Subsystem: Histidine metabolism